Galactose metabolism in Streptococcus thermophilus LMG 18311
Subsystem of AGORA 1.03 Streptococcus thermophilus LMG 18311, a genome-scale metabolic model of Streptococcus thermophilus LMG 18311. It holds 6 reactions and 7 genes.

reaction | equation | compartment | EC | gene rule | PMID
LACZ: b-galactosidase | H2O + Lactose => D-Galactose + D-glucose | cytosol | 3.2.1.108, 3.2.1.23 | 264199.4.peg.1372 | -
GALK: Galactokinase | ATP + D-Galactose => ADP + (2R,3R,4S,5R,6R)-3,4,5-trihydroxy-6-(hydroxymethyl)oxan-2-yl phosphate + H+ | cytosol | - | 264199.4.peg.1377 | -
GALT: Galactose-1-Phosphate Uridylyltransferase | (2R,3R,4S,5R,6R)-3,4,5-trihydroxy-6-(hydroxymethyl)oxan-2-yl phosphate + H+ + UTP <=> Diphosphate + UDP-D-galactose(2-) | cytosol | 2.7.7.10, 2.7.7.64 | 264199.4.peg.1376 | -
UDPG4E: UDPglucose 4-Epimerase | UDPglucose <=> UDP-D-galactose(2-) | cytosol | 5.1.3.2 | 264199.4.peg.1151 or 264199.4.peg.1347 or 264199.4.peg.1375 | -
UGLT: UDPglucose-Hexose-1-Phosphate Uridylyltransferase | (2R,3R,4S,5R,6R)-3,4,5-trihydroxy-6-(hydroxymethyl)oxan-2-yl phosphate + UDPglucose <=> D-Glucose 1-phosphate + UDP-D-galactose(2-) | cytosol | 2.7.7.12 | - | -
GALU: UTP-Glucose-1-Phosphate Uridylyltransferase | D-Glucose 1-phosphate + H+ + UTP <=> Diphosphate + UDPglucose | cytosol | - | 264199.4.peg.1813 | -

Genes: 264199.4.peg.1377, 264199.4.peg.1376, 264199.4.peg.1813, 264199.4.peg.1372, 264199.4.peg.1151, 264199.4.peg.1347, 264199.4.peg.1375